Propanoate metabolism in Bifidobacterium adolescentis ATCC 15703
Subsystem of AGORA 1.03 Bifidobacterium adolescentis ATCC 15703, a genome-scale metabolic model of Bifidobacterium adolescentis ATCC 15703. It holds 5 reactions and 8 genes.

1. Acetoacetyl Coenzyme A:Acetate Coa-Transferase, EC 6.2.1.16
   acetoacetate + ATP + CoA -> Acetoacetyl-CoA + AMP + Diphosphate  (cytosol)
   Genes: 367928.17.peg.1515 or 367928.17.peg.832 or 367928.17.peg.776 or 367928.17.peg.837

2. 2-Methylisocitrate Dehydratase, EC 4.2.1.99
   (Z)-but-2-ene-1,2,3-tricarboxylate + H2O <-> (2S,3R)-3-hydroxybutane-1,2,3-tricarboxylate  (cytosol)
   Genes: 367928.17.peg.1137

3. 2-Oxobutanoate formate lyase, EC 2.3.1, 2.3.1.54
   2-Oxobutanoate + CoA -> Formate + Propanoyl-CoA  (cytosol)
   Genes: 367928.17.peg.1076

4. Phosphate acetyltransferase, EC 2.3.1.222, 2.3.1.8
   phosphate + Propanoyl-CoA -> CoA + Propanoyl phosphate  (cytosol)
   Genes: 367928.17.peg.736

5. Propionate kinase, EC 2.7.2.15
   ADP + Propanoyl phosphate <-> ATP + propionate  (cytosol)
   Genes: 367928.17.peg.737

Genes: 367928.17.peg.1515, 367928.17.peg.832, 367928.17.peg.776, 367928.17.peg.837, 367928.17.peg.1137, 367928.17.peg.1076, 367928.17.peg.737, 367928.17.peg.736